CP012831 (sDiegoMart/coralme): Reactions with no subsystem
Organism: an organism or community that the file does not name
117 reactions and 109 genes.

- ATP + AMP -> 2 ADP in the cytosol. ADK1irr (EC 2.7.4.3), encoded by G_PA14_16700 [AO356_06180].
- NADP+ + D-Glucose 6-phosphate -> H+ + NADPH + 6-phospho-D-glucono-1,5-lactone in the cytosol. G6PDH2rirr (EC 1.1.1.49, 1.1.1.363), encoded by G_PA14_23070 [AO356_05160].
- 2 Reduced glutathione + Glutaredoxin (oxidized) -> Oxidized glutathione + Glutaredoxin (reduced) in the cytosol. Glutaredoxin reductase (EC 1.8.4.2), encoded by G_PA14_67740 [AO356_09760].
- H2O + NAD+ + L-Leucine -> Ammonium + H+ + NADH + 4-Methyl-2-oxopentanoate in the cytosol. LLEUDrirr (EC 1.4.1.9), encoded by G_PA14_19870 [AO356_16845].
- ATP + Alpha-D-Ribose 5-phosphate -> H+ + AMP + 5-Phospho-alpha-D-ribose 1-diphosphate in the cytosol. PRPPSirr (EC 2.7.6.1), encoded by G_PA14_61770 [AO356_16465].
- ATP + Lipid A Disaccharide <-> ADP + H+ + Pseudomonas aeruginosa Lipid A precursor in the cytosol. TDSK_PA (EC 2.7.1.130), encoded by G_PA14_25510 [AO356_20075].
- 2 Dodecanoyl-ACP (n-C12:0ACP) + Pseudomonas aeruginosa Lipid A precursor <-> 2 Acyl carrier protein + 2,3,2'3'-Tetrakis(beta-hydroxymyristoyl)-D-glucosaminyl-1,6-beta-D-glucosamine 1,4'-bisphosphate in the cytosol. Pseudomonas lipid A reaction 2 (EC 2.3.1.241), encoded by G_PA14_00120 [AO356_11585] or G_PA14_22050 [AO356_19425].
- 2,3,2'3'-Tetrakis(beta-hydroxymyristoyl)-D-glucosaminyl-1,6-beta-D-glucosamine 1,4'-bisphosphate + CMP-3-deoxy-D-manno-octulosonate <-> H+ + CMP + Pseudomonas aeruginosa KDO-lipidA in the cytosol. 3-deoxy-D-manno-octulosonic acid transferase (EC 2.4.99.13, 2.4.99.14, 2.4.99.15, 2.4.99.12), encoded by G_PA14_65960 [AO356_08820].
- CMP-3-deoxy-D-manno-octulosonate + Pseudomonas aeruginosa KDO-lipidA <-> H+ + CMP + Pseudomonas aeruginosa KDO2-lipidA in the cytosol. 3-deoxy-D-manno-octulosonic acid transferase (EC 2.4.99.13, 2.4.99.14, 2.4.99.15, 2.4.99.12), encoded by G_PA14_65960 [AO356_08820].
- 2 H+ + ADP-L-glycero-D-manno-heptose + Pseudomonas aeruginosa KDO2-lipidA -> ADP + PA core1 - lipidA in the cytosol. rPY00222, encoded by G_PA14_66240 [AO356_08945].
- 2 H+ + ADP-L-glycero-D-manno-heptose + PA core1 - lipidA -> ADP + PA core2 - lipidA in the cytosol. rPY00221, encoded by G_PA14_66250 [AO356_08950].
- UDPgalactose + PA core2 - lipidA -> UDP + PA core3 - lipidA in the cytosol. alpha 1,3-glucosyltransferase (EC 2.4.1.-), encoded by G_PA14_66230 [AO356_08940].
- 3 UDPglucose + PA core3 - lipidA -> 3 UDP + PA core4 - lipidA in the cytosol. alpha 1,3-glucosyltransferase (EC 2.4.1.-), encoded by G_PA14_66230 [AO356_08940].
- 2 DTDP-L-rhamnose + PA core4 - lipidA -> 2 DTDP + PA core5 - lipidA in the cytosol. L-rhamnotransferase, no gene assigned.
- UDPglucose + PA core5 - lipidA -> UDP + PA core6 - lipidA in the cytosol. b-D-glucosyltransferase (EC 2.4.1.-), encoded by G_PA14_66230 [AO356_08940].
- 3 ATP + PA core6 - lipidA -> 3 ADP + 3 H+ + PA core7 - lipidA in the cytosol. Pseudomonas aeruginosa LPS lumped 2,4,and 6 heptokinases (EC 2.7.1.-), encoded by G_PA14_66220 [AO356_08935] and G_PA14_66210 [AO356_08930].
- L-Alanine + Carbamoyl phosphate + PA core7 - lipidA -> Phosphate + H2O + Pseudomonas aeruginosa LPS core + KDO2-lipidA in the cytosol. Pseudomonas aeruginosa LPS lumped L-ala and CONH2 addition reaction, no gene assigned.
- rha4glcnacppund + Pseudomonas aeruginosa LPS core + KDO2-lipidA -> Undecaprenyl diphosphate + Pseudomonas aeruginosa A-band lipopolysaccharide in the cytosol. Pseudomonas aeruginosa LPS A-band synthesis, no gene assigned.
- Undecaprenyl-diphospho-N-acetylmuramoyl-(N-acetylglucosamine)-L-ala-D-glu-meso-2,6-diaminopimeloyl-D-ala-D-ala <-> Undecaprenyl diphosphate + peptido_pa in the cytosol. Peptidoglycan subunit synthesis (EC 2.4.1.129), encoded by G_PA14_12060 [AO356_15310] or G_PA14_57425 [AO356_17130] or G_PA14_62200 [AO356_16150].
- peptido_pa + Prenol-45n teichoic acid <-> Undecaprenyl phosphate + glycerol teichoic acid (n=45), linked, unsubstituted in the cytosol. Teichoic acid (unsubstituted) export (EC 3.6.3.40), encoded by G_PA14_71940 [AO356_11820] and G_PA14_71960 [AO356_11825].
- peptido_pa + Prenol-45n teichoic acid-alanine substituted <-> Undecaprenyl phosphate + glycerol teichoic acid (n=45), linked, D-ala substituted in the cytosol. Teichoic acid (D-alanine substituted) export (EC 3.6.3.40), encoded by G_PA14_71940 [AO356_11820] and G_PA14_71960 [AO356_11825].
- peptido_pa + Prenol-45n teichoic acid-glucose substituted <-> Undecaprenyl phosphate + glycerol teichoic acid (n=45), linked, glucose substituted in the cytosol. Teichoic acid (glucose substituted) export (EC 3.6.3.40), encoded by G_PA14_71940 [AO356_11820] and G_PA14_71960 [AO356_11825].
- Undecaprenyl phosphate + UDP-N-acetyl fucosamine <-> UMP + Fuc2NAc-PP-Undecaprenyl in the cytosol. Fuc2NAc-PP-undecap synthesis (EC 2.4.1.-), encoded by G_PA14_23460 [AO356_03350].
- 70.4959 ATP + 0.188682 L-Glutamate + 66.0235 H2O + 0.000197197 CoA + 0.0440332 Phosphatidylethanolamine (dihexadecanoyl, n-C16:0) + 0.0186792 Phosphatidylethanolamine (dihexadec-9enoyl, n-C16:1) + 0.00190522 Phosphatidylethanolamine (dioctadecanoyl, n-C18:0) + 0.0627923 Phosphatidylethanolamine (dioctadec-11-enoyl, n-C18:1) + 0.011562 Phosphatidylglycerol (dihexadecanoyl, n-C16:0) + 0.00349713 Phosphatidylglycerol (dihexadec-9-enoyl, n-C16:1) + 0.000388243 Phosphatidylglycerol (dioctadecanoyl, n-C18:0) + 0.0106414 Phosphatidylglycerol (dioctadec-11-enoyl, n-C18:1) + 0.161058 GTP + 0.54511 L-Leucine + 0.23376 L-Aspartate + 0.511459 L-Alanine + 0.266984 L-Glutamine + 0.0442179 L-Cysteine + 0.243866 L-Serine + 0.185158 L-Threonine + 0.095543 L-Histidine + 0.000262925 Thiamine diphosphate + 0.161116 CTP + 0.0127329 DATP + 0.0250501 DGTP + 0.0760532 Putrescine + 0.367824 Glycine + 0.0904991 L-Methionine + 0.116304 L-Asparagine + 0.334718 L-Arginine + 0.22318 L-Proline + 0.12681 L-Lysine + 0.155476 L-Phenylalanine + 0.183382 L-Isoleucine + 0.0818728 UTP + 0.0250501 DCTP + 0.000262925 5,10-Methylenetetrahydrofolate + 0.0127329 DTTP + 0.0656049 L-Tryptophan + 0.300757 L-Valine + 0.111113 L-Tyrosine + 0.181524 Glycogen + 0.000262925 Ubiquinol-9 + 0.0629017 peptido_pa + 0.00125238 pe170cyc + 0.00278455 pe190cyc + 0.000729427 pg170cyc + 0.00145885 pg190cyc + 0.000494264 clpn170cyc + 0.000900876 clpn190cyc + 0.000262925 [2Fe-2S] iron-sulfur cluster + 0.0218083 Pseudomonas aeruginosa LPS core + KDO2-lipidA + 0.00723622 Cardiolipin (tetrahexadecanoyl, n-C16:0) + 0.00383481 Cardiolipin (tetrahexadec-9-enoyl, n-C16:1) + 0.000348176 Cardiolipin (tetraoctadecanoyl, n-C18:0) + 0.0109469 Cardiolipin (tetraoctadec-11-enoyl, n-C18:1) -> 70.4139 ADP + 70.4139 Phosphate + 70.4139 H+ + 0.561556 Diphosphate in the cytosol. Changed stoichiometry from original (RNA, Glycogen, Formula Wts), scaled, no gene assigned.
- 70.4959 ATP + 0.188682 L-Glutamate + 66.0235 H2O + 0.000197197 CoA + 0.044065 Phosphatidylethanolamine (dihexadecanoyl, n-C16:0) + 0.0186926 Phosphatidylethanolamine (dihexadec-9enoyl, n-C16:1) + 0.0019066 Phosphatidylethanolamine (dioctadecanoyl, n-C18:0) + 0.0628377 Phosphatidylethanolamine (dioctadec-11-enoyl, n-C18:1) + 0.0115703 Phosphatidylglycerol (dihexadecanoyl, n-C16:0) + 0.00349966 Phosphatidylglycerol (dihexadec-9-enoyl, n-C16:1) + 0.000388524 Phosphatidylglycerol (dioctadecanoyl, n-C18:0) + 0.0106491 Phosphatidylglycerol (dioctadec-11-enoyl, n-C18:1) + 0.161058 GTP + 0.54511 L-Leucine + 0.23376 L-Aspartate + 0.511459 L-Alanine + 0.266984 L-Glutamine + 0.0442179 L-Cysteine + 0.243866 L-Serine + 0.185158 L-Threonine + 0.095543 L-Histidine + 0.161116 CTP + 0.0127329 DATP + 0.0250501 DGTP + 0.0760532 Putrescine + 0.367824 Glycine + 0.0904991 L-Methionine + 0.116304 L-Asparagine + 0.334718 L-Arginine + 0.22318 L-Proline + 0.12681 L-Lysine + 0.155476 L-Phenylalanine + 0.183382 L-Isoleucine + 0.0818728 UTP + 0.0250501 DCTP + 0.000262925 5,10-Methylenetetrahydrofolate + 0.0127329 DTTP + 0.0656049 L-Tryptophan + 0.300757 L-Valine + 0.111113 L-Tyrosine + 0.181524 Glycogen + 0.000262925 Ubiquinol-9 + 0.0629017 peptido_pa + 0.00125329 pe170cyc + 0.00278656 pe190cyc + 0.000729953 pg170cyc + 0.00145991 pg190cyc + 0.000494621 clpn170cyc + 0.000901526 clpn190cyc + 0.000262925 [2Fe-2S] iron-sulfur cluster + 0.0218083 Pseudomonas aeruginosa LPS core + KDO2-lipidA + 0.00724145 Cardiolipin (tetrahexadecanoyl, n-C16:0) + 0.00383758 Cardiolipin (tetrahexadec-9-enoyl, n-C16:1) + 0.000348428 Cardiolipin (tetraoctadecanoyl, n-C18:0) + 0.0109548 Cardiolipin (tetraoctadec-11-enoyl, n-C18:1) -> 70.4139 ADP + 70.4139 Phosphate + 70.4139 H+ + 0.561556 Diphosphate in the cytosol. Changed stoichiometry from original (RNA, Glycogen, Formula Wts), scaled, no gene assigned.
- ATP + H+ + Adenosyl cobinamide -> ADP + Adenosyl-cobinamide phosphate in the cytosol. COBK1 (EC 2.7.7.62, 2.7.1.156), encoded by G_PA14_47680 [AO356_19165].
- H+ + GTP + Adenosyl cobinamide -> GDP + Adenosyl-cobinamide phosphate in the cytosol. COBK2 (EC 2.7.7.62, 2.7.1.156), encoded by G_PA14_47680 [AO356_19165].
- 0.5 O2 + 2-nonaprenylphenol -> 2-nonaprenyl-6-hydroxyphenol in the cytosol. 2-octaprenylphenol hydroxylase, encoded by G_PA14_66920 [AO356_09515].
- S-Adenosyl-L-methionine + 2-nonaprenyl-6-hydroxyphenol <-> H+ + S-Adenosyl-L-homocysteine + 2-nonaprenyl-6-methoxyphenol in the cytosol. Dimethyladenosine transferase (EC 2.1.1.222, 2.1.1.64), encoded by G_PA14_23220 [AO356_03490].
- 0.5 O2 + 2-nonaprenyl-6-methoxyphenol -> 2-nonaprenyl-6-methoxy-1,4-benzoquinol in the cytosol. 2-octaprenyl-6-methoxyphenol hydroxylase (EC 1.14.13.-), encoded by G_PA14_68980 [AO356_13015].
- S-Adenosyl-L-methionine + 2-nonaprenyl-6-methoxy-1,4-benzoquinol <-> H+ + S-Adenosyl-L-homocysteine + 2-nonaprenyl-3-methyl-6-methoxy-1,4-benzoquinol in the cytosol. Ubiquinone biosynthesis methyltransferase COQ5, mitochondrial (EC 2.1.1.201, 2.1.1.163), encoded by G_PA14_66900 [AO356_09505].
- 0.5 O2 + 2-nonaprenyl-3-methyl-6-methoxy-1,4-benzoquinol -> 3-Demethylubiquinol-9 in the cytosol. rxn12880 (EC 1.14.13.-), encoded by G_PA14_08400 [AO356_14460] or G_PA14_68955 [AO356_13020].
- NAD+ + Prephenate + 2-nonaprenyl-3-methyl-6-methoxy-1,4-benzoquinol -> NADH + CO2 + Phenylpyruvate + 3-Demethylubiquinol-9 in the cytosol. rxn12880_pphn, encoded by G_PA14_13290 [AO356_25160] and G_PA14_13300 [AO356_25165].
- NAD+ + Prephenate + 2-nonaprenyl-6-methoxyphenol -> NADH + CO2 + Phenylpyruvate + 2-nonaprenyl-6-methoxy-1,4-benzoquinol in the cytosol. 2-octaprenyl-6-methoxyphenol hydroxylase, encoded by G_PA14_13290 [AO356_25160] and G_PA14_13300 [AO356_25165].
- Isopentenyl diphosphate + All-trans-Octaprenyl diphosphate -> Diphosphate + Solanesyl diphosphate in the cytosol. (E)-octaprenyl-diphosphate:isopentenyl-diphosphate (EC 2.5.1.90), encoded by G_PA14_60470 [AO356_15795].
- Cis-hexadec-9-enoyl-[acyl-carrier protein] (n-C16:1) + 1-hexadecanoyl-sn-glycerol 3-phosphate -> Acyl carrier protein + pa160161 in the cytosol. rPY00162 (EC 2.3.1.51), encoded by G_PA14_00060 [AO356_11610] or G_PA14_31750 [AO356_15085].
- H+ + CTP + pa160161 -> Diphosphate + CDP-pa160161 in the cytosol. rPY00163 (EC 2.7.7.41), encoded by G_PA14_17120 [AO356_06015] or G_PA14_31760 [AO356_15080].
- L-Serine + CDP-pa160161 -> H+ + CMP + ps160161 in the cytosol. rPY00164 (EC 2.7.8.8), encoded by G_PA14_62120 [AO356_16185].
- H+ + ps160161 -> CO2 + pe160161 in the cytosol. rPY00165 (EC 4.1.1.65), encoded by G_PA14_65500 [AO356_08725].
- S-Adenosyl-L-methionine + pe160161 -> H+ + pe170cyc in the cytosol. rPY00166, no gene assigned.
- Glycerol 3-phosphate + CDP-pa160161 -> H+ + CMP + pgp160161 in the cytosol. rPY00172 (EC 2.7.8.5), encoded by G_PA14_31700 [AO356_15105] or G_PA14_30670 [AO356_00345].
- H2O + pgp160161 -> Phosphate + pg160161 in the cytosol. rPY00173 (EC 3.1.3.27), encoded by G_PA14_11470 [AO356_14960].
- S-Adenosyl-L-methionine + pg160161 -> H+ + pg170cyc in the cytosol. rPY00174, no gene assigned.
- 2 pg160161 -> Glycerol + clpn160161 in the cytosol. rPY00184 (EC 2.7.8.-), encoded by G_PA14_71220 [AO356_11910].
- S-Adenosyl-L-methionine + 2 clpn160161 -> 2 H+ + clpn170cyc in the cytosol. rPY00180, no gene assigned.
- 2 Phosphatidylglycerol (dihexadecanoyl, n-C16:0) <-> Glycerol + Cardiolipin (tetrahexadecanoyl, n-C16:0) in the cytosol. cardiolipin synthase (periplasmic, n-C16:0) (EC 2.7.8.-), encoded by G_PA14_71220 [AO356_11910].
- 2 Phosphatidylglycerol (dihexadec-9-enoyl, n-C16:1) <-> Glycerol + Cardiolipin (tetrahexadec-9-enoyl, n-C16:1) in the cytosol. cardiolipin synthase (periplasmic, n-C16:1) (EC 2.7.8.-), encoded by G_PA14_71220 [AO356_11910].
- 2 Phosphatidylglycerol (dioctadecanoyl, n-C18:0) <-> Glycerol + Cardiolipin (tetraoctadecanoyl, n-C18:0) in the cytosol. cardiolipin synthase (periplasmic, n-C18:0) (EC 2.7.8.-), encoded by G_PA14_71220 [AO356_11910].
- 2 Phosphatidylglycerol (dioctadec-11-enoyl, n-C18:1) <-> Glycerol + Cardiolipin (tetraoctadec-11-enoyl, n-C18:1) in the cytosol. cardiolipin synthase (periplasmic, n-C18:1) (EC 2.7.8.-), encoded by G_PA14_71220 [AO356_11910].
- Cis-octadec-11-enoyl-[acyl-carrier protein] (n-C18:1) + 1-octadecanoyl-sn-glycerol 3-phosphate -> Acyl carrier protein + pa180181 in the cytosol. rPY00167 (EC 2.3.1.51), encoded by G_PA14_00060 [AO356_11610] or G_PA14_31750 [AO356_15085].
- H+ + CTP + pa180181 -> Diphosphate + CDP-pa180181 in the cytosol. rPY00168 (EC 2.7.7.41), encoded by G_PA14_17120 [AO356_06015] or G_PA14_31760 [AO356_15080].
- L-Serine + CDP-pa180181 -> H+ + CMP + ps180181 in the cytosol. rPY00169 (EC 2.7.8.8), encoded by G_PA14_62120 [AO356_16185].
- H+ + ps180181 -> CO2 + pe180181 in the cytosol. rPY00170 (EC 4.1.1.65), encoded by G_PA14_65500 [AO356_08725].
- S-Adenosyl-L-methionine + pe180181 -> H+ + pe190cyc in the cytosol. rPY00171, no gene assigned.
- Glycerol 3-phosphate + CDP-pa180181 -> H+ + CMP + pgp180181 in the cytosol. rPY00175 (EC 2.7.8.5), encoded by G_PA14_31700 [AO356_15105] or G_PA14_30670 [AO356_00345].
- H2O + pgp180181 -> Phosphate + pg180181 in the cytosol. rPY00176 (EC 3.1.3.27), encoded by G_PA14_11470 [AO356_14960].
- S-Adenosyl-L-methionine + pg180181 -> H+ + pg190cyc in the cytosol. rPY00177, no gene assigned.
- 2 pg180181 -> Glycerol + clpn180181 in the cytosol. rPY00183 (EC 2.7.8.-), encoded by G_PA14_71220 [AO356_11910].
- S-Adenosyl-L-methionine + 2 clpn180181 -> 2 H+ + clpn190cyc in the cytosol. rPY00182, no gene assigned.
- H+ + Malonate -> CO2 + Acetate in the cytosol. malonate decarboxylase (EC 2.3.1.187, 4.1.1.87), encoded by G_PA14_02550 [AO356_13510] and G_PA14_02570 [AO356_13520] and G_PA14_02580 [AO356_13525] and G_PA14_02590 [AO356_13530].
- 0.5 O2 + Dodecanoyl-ACP (n-C12:0ACP) -> 2-hydroxydodecanoyl-[acyl-carrier protein] in the cytosol. S-2-hydroxylauroyl-ACP synthase (EC 1.14.11.-), encoded by G_PA14_58550 [AO356_27735] or G_PA14_52150 [AO356_04300].
- H+ + NADH + Ubiquinone-9 -> NAD+ + Ubiquinol-9 in the cytosol. rJB00263 (EC 1.6.99.3), encoded by G_PA14_58870 [AO356_15965].
- H+ + NADPH + Ubiquinone-9 -> NADP+ + Ubiquinol-9 in the cytosol. rJB00265 (EC 1.6.5.5, 1.6.5.2), encoded by G_PA14_00250 [AO356_11305].
- L-Malate + Ubiquinone-9 -> Oxaloacetate + Ubiquinol-9 in the cytosol. rJB00262 (EC 1.1.5.4), encoded by G_PA14_19470 [AO356_28005] or G_PA14_61400 [AO356_16600].
- (S)-Dihydroorotate + Ubiquinone-9 -> Orotate + Ubiquinol-9 in the cytosol. rJB00259i (EC 1.3.5.2), encoded by G_PA14_24640 [AO356_02610].
- Glycine + 2 pyocyanin <-> CO2 + HCN + 2 reduced pyocyanin in the cytosol. rxn11546 (EC 1.4.99.5), encoded by G_PA14_36330 [AO356_23135] and G_PA14_36320 [AO356_23140] and G_PA14_36310 [AO356_23145].
- NAD+ + CoA + 3-Oxo-2-methylpropanoate <-> NADH + CO2 + Propanoyl-CoA in the cytosol. 2-Methyl-3-oxopropanoate:NAD+ oxidoreductase (CoA-propanoylating) (EC 1.2.1.18, 1.2.1.27), encoded by G_PA14_01600 [AO356_07950] or G_PA14_54620 [AO356_07870].
- FAD + Choline <-> FADH2 + Betaine aldehyde in the cytosol. choline dehydrogenase (FAD-dependent) (EC 1.1.99.1), encoded by G_PA14_70940 [AO356_13790] or G_PA14_04780 [AO356_13290] or G_PA14_16390 [AO356_21730].
- L-Glutamate + 3-Phosphohydroxypyruvate <-> 2-Oxoglutarate + O-Phospho-L-serine in the cytosol. PSERTr (EC 2.6.1.52), encoded by G_PA14_23270 [AO356_03470].
- H+ + CoA + 2-Oxoglutarate + pyocyanin -> CO2 + Succinyl-CoA + reduced pyocyanin in the cytosol. AKGDHPYO (EC 1.8.1.4, 1.2.4.2, 2.3.1.61), encoded by G_PA14_63850 [AO356_11880] and G_PA14_44010 [AO356_19695] and G_PA14_44000 [AO356_19700].
- ATP + CoA + Succinate <-> ADP + Phosphate + Succinyl-CoA in the cytosol. SUCOASr (EC 6.2.1.5), encoded by G_PA14_43950 [AO356_19710] and G_PA14_43940 [AO356_19715].
- Succinyl-CoA + Oxalate <-> Succinate + Oxalyl-CoA in the cytosol. OXACT, no gene assigned.
- CoA + NADP+ + Glyoxylate <-> H+ + NADPH + Oxalyl-CoA in the cytosol. AGODH, no gene assigned.
- H+ + CoA + 2-Oxoglutarate + phenazine-1-carboxylic acid -> CO2 + Succinyl-CoA + reduced phenazine-1-carboxylic acid in the cytosol. AKGDHPCA (EC 1.8.1.4, 1.2.4.2, 2.3.1.61), encoded by G_PA14_63850 [AO356_11880] and G_PA14_44010 [AO356_19695] and G_PA14_44000 [AO356_19700].
- H+ + NADH + 2-Hydroxy-3-oxopropanoate -> NAD+ + (R)-Glycerate in the cytosol. TRSARrirr (EC 1.1.1.60), encoded by G_PA14_45020 [AO356_19610].
- H2O + NAD+ + L-Valine -> Ammonium + H+ + NADH + 3-Methyl-2-oxobutanoate in the cytosol. VALDHrirr (EC 1.4.1.9), encoded by G_PA14_19870 [AO356_16845].
- H+ + NADPH + trans,trans-2,3,4,5-tetradehydroacyl-CoA (C8) <-> NADP+ + Trans-2,3-didehydroacyl-CoA (C8) in the cytosol. 2,4-dienoyl-CoA reductase (C8) (EC 1.3.1.34), encoded by G_PA14_24170 [AO356_01700].
- H2O + O2 + Sarcosine -> Hydrogen peroxide + Glyoxylate + Methanamine in the cytosol. sarcosine:oxygen oxidoreductase (deaminating) (EC 2.1.1.61, 1.1.5.3, 1.4.3.-, 1.4.3.19, 1.4.99.6, 1.4.99.5), encoded by G_PA14_51040 [AO356_08505] or G_PA14_14010 [AO356_17360] or G_PA14_60270 [AO356_15895] or G_PA14_19770 [AO356_29805] or G_PA14_28180 [AO356_21495] or G_PA14_47850 [AO356_24955] or G_PA14_19400 [AO356_03570] or G_PA14_70100 [AO356_12605] or G_PA14_36310 [AO356_23145].
- H+ + NADPH + 2-Dehydro-D-gluconate <-> NADP+ + D-Gluconate in the cytosol. rJB00279_new (EC 1.1.1.215), encoded by G_PA14_13500 [AO356_16925].
- 2 H+ + Undecaprenyl diphospho N-acetyl-glucosamine + GDP-D-rhamnose -> UMP + rha1glcnacppund in the cytosol. Rha-(a1,3)-GlcNac-pyrophosphorylundecaprenol synthesis (EC 2.4.1.-), encoded by G_PA14_71910 [AO356_11805].
- 2 GDP-D-rhamnose + rha1glcnacppund -> 2 GMP + rha3glcnacppund in the cytosol. Rha-(a1,3)-Rha-(a1,3)-Rha-(a1,3)-GlcNac-pyrophosphorylundecaprenol synthesis (EC 2.4.1.-), encoded by G_PA14_71920 [AO356_11810].
- GDP-D-rhamnose + rha3glcnacppund -> GMP + rha4glcnacppund in the cytosol. A-band O-antigen synthesis (EC 2.4.1.-), encoded by G_PA14_71930 [AO356_11815].
- FADH2 + Ubiquinone-8 -> FAD + Ubiquinol-8 in the cytosol. SUCD4i (EC 1.5.5.1), encoded by G_PA14_25880 [AO356_20325] and G_PA14_25860 [AO356_20320] and G_PA14_25840 [AO356_20315].
- FADH2 + Ubiquinone-9 -> FAD + Ubiquinol-9 in the cytosol. SUCD4i_q9 (EC 1.5.5.1), encoded by G_PA14_25880 [AO356_20325] and G_PA14_25860 [AO356_20320] and G_PA14_25840 [AO356_20315].
- ATP + H+ + Formate -> H2O + CO2 + DATP in the cytosol. RNTR1_for (EC 1.17.4.2), encoded by G_PA14_39690 [AO356_25235].
- H+ + GTP + Formate -> H2O + CO2 + DGTP in the cytosol. RNTR2_for (EC 1.17.4.2), encoded by G_PA14_39690 [AO356_25235].
- H+ + Formate + CTP -> H2O + CO2 + DCTP in the cytosol. RNTR3_for (EC 1.17.4.2), encoded by G_PA14_39690 [AO356_25235].
- H+ + Formate + UTP -> H2O + CO2 + DUTP in the cytosol. RNTR4_for (EC 1.17.4.2), encoded by G_PA14_39690 [AO356_25235].
- NAD+ + Meso-2,3-Butanediol <-> H+ + NADH + S Acetoin in the cytosol. BTDD_meso (EC 1.1.1.303, 1.1.1.4, 1.1.1.-), encoded by G_PA14_10230 [AO356_24895].
- NAD+ + CoA + S Acetoin -> H+ + NADH + Acetyl-CoA + Acetaldehyde in the cytosol. Acetoin dehydrogenase (S-form), encoded by G_PA14_10260 [AO356_24880] and G_PA14_10250 [AO356_24885] and G_PA14_10240 [AO356_24890] and G_PA14_10270 [AO356_24875].
- Acetaldehyde + 2 Ferrocytochrome c -> Ethanol + 2 Ferricytochrome c in the cytosol. alcohol dehydrogenase (ethanol, ubq8) (EC 1.1.1.1, 1.1.2.8), encoded by G_PA14_38860 [AO356_28055] and G_PA14_38850 [AO356_28050].
- 2 Ferricytochrome c + (2S,3S)-Butane-2,3-diol -> 2 Ferrocytochrome c + S Acetoin in the cytosol. BTDD_SS_cyt (EC 1.1.2.8), encoded by G_PA14_38860 [AO356_28055].
- Acetyl-CoA + 3 dehydrocarnitine <-> Acetoacetate + Glycine betaine coenzyme A in the cytosol. BKACEr, encoded by G_PA14_71150 [AO356_13850].
- D-Mannose 6-phosphate <-> D-Fructose 6-phosphate in the cytosol. D-Mannose-6-phosphate ketol-isomerase (EC 2.7.7.13, 5.3.1.8), encoded by G_PA14_71970 [AO356_11830] or G_PA14_18380 [AO356_17260].
- O2 + Glycine -> Hydrogen peroxide + H+ + Dehydroglycine in the cytosol. GLYCOX2_PA (EC 1.4.3.19), encoded by G_PA14_60270 [AO356_15895].
- ATP + 3 H+ + NADPH + 1-deoxy-D-xylulose 5-phosphate + Dehydroglycine + IscS with bound sulfur -> 2 H2O + NADP+ + AMP + Diphosphate + IscS sulfur acceptor protein + 2-[(2R,5Z)-2-Carboxy-4-methylthiazol-5(2H)-ylidene]ethyl phosphate in the cytosol. THZPSN3_PA (EC 2.8.1.10), encoded by G_PA14_67580 [AO356_09700] and G_PA14_04980 [AO356_13375].
- 2-[(2R,5Z)-2-Carboxy-4-methylthiazol-5(2H)-ylidene]ethyl phosphate -> 2-(2-Carboxy-4-methylthiazol-5-yl)ethyl phosphate in the cytosol. TENI, no gene assigned.
- 2-Methyl-4-amino-5-hydroxymethylpyrimidine diphosphate + 2-(2-Carboxy-4-methylthiazol-5-yl)ethyl phosphate -> H+ + Diphosphate + CO2 + Thiamin monophosphate in the cytosol. TMPPP_PA (EC 2.5.1.3), encoded by G_PA14_12400 [AO356_15430].
- H2O + Thiamin monophosphate -> Phosphate + Thiamin in the cytosol. THMPPi (EC 3.1.3.1, 3.6.1.-), encoded by G_PA14_65420 [AO356_08700].
- H2O + H+ + Dehydroglycine -> Ammonium + Glyoxylate in the cytosol. GLYCOX1_PA (EC 1.4.3.19), encoded by G_PA14_60270 [AO356_15895].
- Hydrogen peroxide + Methanol -> 2 H2O + Formaldehyde in the cytosol. ALCD1_ros (EC 1.11.1.6), encoded by G_PA14_09150 [AO356_14775] or G_PA14_36810 [AO356_11505] or G_PA14_61040 [AO356_15670].
- H2O + FAD + Glycine betaine <-> Formaldehyde + FADH2 + N,N-Dimethylglycine in the cytosol. GLBOX, encoded by G_PA14_71410 [AO356_13945] and G_PA14_71420 [AO356_13950].
- H+ + NAD+ + 2 Rubredoxin reduced -> NADH + 2 Rubredoxin oxidized in the cytosol. RDXRx (EC 1.18.1.1), encoded by (G_PA14_70620 [AO356_10975] and G_PA14_70630 [AO356_10980]) or (G_PA14_70620 [AO356_10975] and G_PA14_70630 [AO356_10980]).
- H+ + NADP+ + 2 Rubredoxin reduced -> NADPH + 2 Rubredoxin oxidized in the cytosol. RDXRy (EC 1.18.1.1), encoded by (G_PA14_70620 [AO356_10975] and G_PA14_70630 [AO356_10980]) or (G_PA14_70620 [AO356_10975] and G_PA14_70630 [AO356_10980]).
- H+ + NADPH + 2 Nitric oxide -> H2O + NADP+ + Nitrous oxide in the cytosol. NODOx2 (EC 1.14.12.17), encoded by G_PA14_29640 [AO356_16950].
- H+ + NADH + 2 Nitric oxide -> H2O + NAD+ + Nitrous oxide in the cytosol. NODOy2 (EC 1.14.12.17), encoded by G_PA14_29640 [AO356_16950].
- NAD+ + Prephenate + 2-nonaprenylphenol -> NADH + CO2 + Phenylpyruvate + 2-nonaprenyl-6-hydroxyphenol in the cytosol. 2-octaprenylphenol hydroxylase, encoded by G_PA14_13290 [AO356_25160] and G_PA14_13300 [AO356_25165].
- H+ + NADH + pyocyanin -> NAD+ + reduced pyocyanin in the cytosol. NADHPYO, no gene assigned.
- 2 (S)-3-Hydroxydecanoyl-CoA <-> CoA + beta-hydroxydecanoyl-beta-hydroxydecanoyl-S-CoA in the cytosol. poly(3-hydroxyalkanoic acid) synthase (EC 2.3.1.-), encoded by G_PA14_66820 [AO356_09470] or G_PA14_66840 [AO356_09480].
- H2O + beta-hydroxydecanoyl-beta-hydroxydecanoyl-S-CoA <-> H+ + CoA + 3-hydroxydecanoyl-3-hydroxydecanoate in the cytosol. unknown enzyme, no gene assigned.
- H+ + NADPH + pyocyanin -> NADP+ + reduced pyocyanin in the cytosol. NADPHPYO, no gene assigned.
- Ammonium + UDP-N-acetyl-D-mannosamine <-> H+ + UDP-N-acetyl-D-mannosamine-3-N in the cytosol. UDP-N-acetyl-mannosamine aminase, no gene assigned.
- UDP-N-acetyl-D-mannosamine (2NAc3N) acid -> UDP-N-acetyl-D-mannosamine (2NAc(CH3C=NH)) acid in the cytosol. UDP-N-acetyl-mannosamine (2NAc3N) acid (CH3C=NH) addase, no gene assigned.
- 0.935 O2 + reduced pyocyanin -> 0.71 H2O + 0.58 H+ + 0.58 O2- + pyocyanin in the extracellular space. PYOO2exNET, no gene assigned.
- 2 H+ + 2 O2- -> O2 + H2O2 in the extracellular space. SPODMex, no gene assigned.
- H+ + NADPH + Dihydroxyacetone phosphate -> NADP+ + Glycerol 3-phosphate in the cytosol. G3PD2i (EC 1.1.1.94), encoded by G_PA14_43640 [AO356_19795].
- Glycerol 3-phosphate + Ubiquinone-9 -> Dihydroxyacetone phosphate + Ubiquinol-9 in the cytosol. rJB00260 (EC 1.1.5.3), encoded by G_PA14_17930 [AO356_18235].